# C5-Branched dibasic acid metabolism - Idiomarina sp. OT37-5b
KEGG pathway idt00660
Organism: Idiomarina sp. OT37-5b (Prokaryotes > Bacteria > other Gammaproteobacteria > Idiomarina)
The steps and any description are KEGG's general ones. This genome's genes are matched to them by orthology.
Only part of this genome's gene assignments is listed here.
Class: Metabolism > Carbohydrate metabolism

Reactions
* Pyruvate => (S)-2-Acetolactate. (S)-2-Acetolactate + CO2 <=> 2 Pyruvate (R00226, EC 2.2.1.6). Catalysed by acetolactate synthase I/II/III large subunit: C5610_07150, C5610_13415.
* Itaconate <=> Itaconyl-CoA. ATP + Itaconate + CoA <=> ADP + Orthophosphate + Itaconyl-CoA (R02404, EC 6.2.1.5). Catalysed by succinyl-CoA synthetase alpha subunit: C5610_07490; succinyl-CoA synthetase beta subunit: C5610_07495.
